One subsystem of 2702.157 (emmamglass/bacterialvaginosis_interactions), a genome-scale metabolic model of Gardnerella vaginalis: 8 reactions and 7 genes.
The model file names no subsystems; reactions are grouped by the subsystem or pathway that their identifiers have in BiGG, VMH, KEGG or MetaCyc, so a group may be only a fragment of its pathway.
Identifiers like gva:HMPREF0424_1234 are KEGG genes, often of other species, which seem to stand in for this genome's matching genes.

reaction | equation | compartment | EC | gene rule | PMID
1.1.1.8-RXN | Glycerol-3-phosphate + NAD ⇌ Glycerone-phosphate + NADH + H+ | cytosol | 1.1.1.8, 1.1.1.94 | gva:HMPREF0424_1234 | -
Glycerol-3-Phosphate Dehydrogenase (Nad(P)+)-(Nadp) | NADP + Glycerol-3-phosphate ⇌ NADPH + H+ + Glycerone-phosphate | cytosol | 1.1.1.94 | gva:HMPREF0424_1234 | -
CTP:phosphatidate cytidyltransferase | CTP + 1,2-diacyl-sn-glycerol 3-phosphate ⇌ CDP-diacylglycerol + PPi | cytosol | 2.7.7.41 | gva:HMPREF0424_0805 | -
CDPdiacylglycerol:sn-glycerol-3-phosphate 3-phosphatidyltransferase | Glycerol-3-phosphate + CDP-diacylglycerol ⇌ CMP + Phosphatidylglycerophosphate + H+ | cytosol | 2.7.8.5 | gva:HMPREF0424_1023 or gva:HMPREF0424_0840 | -
Cdp-Diacylglycerol:Phosphatidylglycerol 3-Phosphatidyltransferase | CDP-diacylglycerol + Phosphatidylglycerol ⇌ Cardiolipin + CMP + H+ | cytosol | 2.7.8.- | gva:HMPREF0424_0802 | -
cardiolipin synthase | 2 Phosphatidylglycerol ⇌ Glycerol + Cardiolipin | cytosol | 2.7.8.- | xph:XppCFBP6546_13635 | -
Phsophatidyl-L-serine carboxy-lyase | ps_BS + H+ ⇌ Phosphatidylethanolamine + CO2 | cytosol | 4.1.1.65 | tts:Ththe16_1193 | -
CTP:sn-glycerol-3-phosphate cytidylyltransferase | CTP + Glycerol-3-phosphate ⇌ CDPglycerol + PPi | cytosol | 2.7.7.39 | - | -

Subsystem: Glycerophospholipid metabolism